ModelinRefCondition_dgdg161_c (bgoli/cbmpy-dev): Tyrosine, Tryptophan, and Phenylalanine Metabolism
Organism: an organism or community that the file does not name
19 reactions.
The model file names no subsystems; reactions are grouped by the subsystem or pathway that their identifiers have in BiGG, VMH, KEGG or MetaCyc, so a group may be only a fragment of its pathway.

- 2-Oxoglutarate + L-Tyrosine <=> 3-(4-Hydroxyphenyl)pyruvate + L-Glutamate in the cytosol. tyrosine transaminase (EC 2.6.1.1, 2.6.1.5, 2.6.1.57), no gene assigned.
- 2-Oxoglutarate + L-Phenylalanine <=> L-Glutamate + Phenylpyruvate in the cytosol. phenylalanine transaminase (EC 2.6.1.1, 2.6.1.5, 2.6.1.57), no gene assigned.
- ATP + Shikimate => ADP + H+ + Shikimate 5-phosphate in the cytosol. shikimate kinase (EC 2.7.1.71), no gene assigned.
- 5-O-(1-Carboxyvinyl)-3-phosphoshikimate => Phosphate + chorismate in the cytosol. chorismate synthase (EC 4.2.3.5), no gene assigned.
- L-Glutamine + chorismate => H+ + L-Glutamate + Pyruvate + Anthranilate in the cytosol. anthranilate synthase (EC 4.1.3.27), no gene assigned.
- 5-Phospho-alpha-D-ribose 1-diphosphate + Anthranilate => Diphosphate + N-(5-Phospho-D-ribosyl)anthranilate in the cytosol. anthranilate phosphoribosyltransferase (EC 2.4.2.18), no gene assigned.
- N-(5-Phospho-D-ribosyl)anthranilate => 1-(2-Carboxyphenylamino)-1-deoxy-D-ribulose 5-phosphate in the cytosol. phosphoribosylanthranilate isomerase (irreversible) (EC 5.3.1.24), no gene assigned.
- H+ + 1-(2-Carboxyphenylamino)-1-deoxy-D-ribulose 5-phosphate => CO2 + H2O + C'-(3-Indolyl)-glycerol 3-phosphate in the cytosol. indole-3-glycerol-phosphate synthase (EC 4.1.1.48), no gene assigned.
- C'-(3-Indolyl)-glycerol 3-phosphate => Glyceraldehyde 3-phosphate + Indole in the cytosol. Tryptophan synthase (indoleglycerol phosphate) (EC 4.1.2.8, 4.2.1.20), no gene assigned.
- Indole + L-Serine <=> L-Tryptophan + H2O in the cytosol. Tryptophan synthase (indole) (EC 4.2.1.122, 4.2.1.20), no gene assigned.
- L-Serine + C'-(3-Indolyl)-glycerol 3-phosphate => H2O + Glyceraldehyde 3-phosphate + L-Tryptophan in the cytosol. tryptophan synthase (indoleglycerol phosphate) (EC 4.2.1.20), no gene assigned.
- chorismate => Prephenate in the cytosol. chorismate mutase (EC 5.4.99.5), no gene assigned.
- H+ + Prephenate => CO2 + H2O + Phenylpyruvate in the cytosol. prephenate dehydratase (EC 4.2.1.51, 4.2.1.91), no gene assigned.
- NAD+ + Prephenate => NADH + 3-(4-Hydroxyphenyl)pyruvate + CO2 in the cytosol. prephenate dehydrogenase (EC 1.3.1.12), no gene assigned.
- H2O + Indole-3-acetamide => Ammonium + Indole-3-acetate in the cytosol. amidase (EC 3.5.1.4), no gene assigned.
- H2O + 2-Phenylacetamide => Ammonium + Phenylacetic acid in the cytosol. amidase (EC 3.5.1.11, 3.5.1.4), no gene assigned.
- H2O + D-Erythrose 4-phosphate + Phosphoenolpyruvate => Phosphate + 2-Dehydro-3-deoxy-D-arabino-heptonate 7-phosphate in the cytosol. 3-deoxy-D-arabino-heptulosonate 7-phosphate synthetase (EC 2.5.1.54), no gene assigned.
- 2-Dehydro-3-deoxy-D-arabino-heptonate 7-phosphate => Phosphate + 3-Dehydroquinate in the cytosol. 3-dehydroquinate synthase (EC 4.2.3.4), no gene assigned.
- 3-Dehydroquinate => H2O + 3-Dehydroshikimate in the cytosol. 3-dehydroquinate dehydratase, irreversible (EC 4.2.1.10), no gene assigned.